Murein Recycling in an organism or community that the file does not name
Subsystem of SRR9220303.asm1 (Gibbons-Lab/2021_microbiome_course_data), a genome-scale metabolic model of an organism or community that the file does not name. It holds 13 reactions and 8 genes.
The model file names no subsystems; reactions are grouped by the subsystem or pathway that their identifiers have in BiGG, VMH, KEGG or MetaCyc, so a group may be only a fragment of its pathway.

1. N-acetylglucosamine kinase, EC 2.7.1.59
   N-Acetyl-D-glucosamine + ATP => N-Acetyl-D-glucosamine 6-phosphate + ADP + H+  (cytosol)
   Rhea 17417, 17418; KEGG R01201; MetaNetX MNXR95249

2. D-alanine-D-alanine dipeptidase, EC 3.4.13.22
   D-Alanyl-D-alanine + H2O => 2 D-Alanine  (cytosol)
   Genes: k141_20_80
   Rhea 20661, 20662; KEGG R07651; MetaNetX MNXR95675

3. L-alanyl-gamma-L-glutamate peptidase, EC 3.4.13.18
   L-alanine-L-glutamate + H2O => L-Alanine + L-Glutamate  (cytosol)
   Rhea 29335, 29336; MetaNetX MNXR101011

4. Murein D,D-endopeptidase (murein3px4p) (periplasm)
   H2O + Two disacharide linked murein units, tripeptide crosslinked tetrapeptide (A2pm->D-ala) (middle of chain) => Two linked disacharide tetrapeptide and tripeptide murein units (uncrosslinked, middle of chain)  (periplasm)
   MetaNetX MNXR101435

5. Murein lytic transglycosylase (murein4p3p) (periplasm)
   Two linked disacharide tetrapeptide and tripeptide murein units (uncrosslinked, middle of chain) => N-Acetyl-D-glucosamine(anhydrous)N-Acetylmuramyl-tripeptide + N-Acetyl-D-glucosamine(anhydrous)N-Acetylmuramyl-tetrapeptide  (periplasm)
   MetaNetX MNXR143246

6. N-Acetyl-D-glucosamine(anhydrous)N-Acetylmuramyl-tripeptide amidase (periplasm)
   N-Acetyl-D-glucosamine(anhydrous)N-Acetylmuramyl-tripeptide + H2O => L-alanine-D-glutamate-meso-2,6-diaminoheptanedioate + N-Acetyl-D-glucosamine(anhydrous)N-Acetylmuramic acid  (periplasm)
   MetaNetX MNXR95543

7. Tripeptide (LalaDgluMdap) transport via ABC system (periplasm)
   L-alanine-D-glutamate-meso-2,6-diaminoheptanedioate [periplasm] + ATP [cytosol] + H2O [cytosol] => L-alanine-D-glutamate-meso-2,6-diaminoheptanedioate [cytosol] + ADP [cytosol] + H+ [cytosol] + Phosphate [cytosol]
   Genes: k141_1_38 or (k141_1_38 and k141_75_167) or (k141_1_38 and k141_72_17 and k141_75_167) or (k141_1_38 and k141_72_17 and k141_8_24) or (k141_1_38 and k141_75_167 and k141_75_168) or (k141_72_17 and k141_75_164 and k141_75_167)
   MetaNetX MNXR94970

8. UDP-N-acetylmuramate:L-alanyl-gamma-D-glutamyl-meso-diaminopimelate ligase
   L-alanine-D-glutamate-meso-2,6-diaminoheptanedioate + ATP + UDP-N-acetylmuramate => ADP + H+ + Phosphate + UDP-N-acetylmuramoyl-L-alanyl-D-gamma-glutamyl-meso-2,6-diaminopimelate  (cytosol)
   Genes: k141_1_71
   MetaNetX MNXR143440

9. N-Acetyl-D-glucosamine(anhydrous)N-Acetylmuramyl-tetrapeptide amidase (periplasm)
   N-Acetyl-D-glucosamine(anhydrous)N-Acetylmuramyl-tetrapeptide + H2O => L-alanine-D-glutamate-meso-2,6-diaminoheptanedioate-D-alanine + N-Acetyl-D-glucosamine(anhydrous)N-Acetylmuramic acid  (periplasm)
   MetaNetX MNXR95546

10. Tetrapeptide (LalaDgluMdapDala) transport via ABC system (periplasm)
   L-alanine-D-glutamate-meso-2,6-diaminoheptanedioate-D-alanine [periplasm] + ATP [cytosol] + H2O [cytosol] => L-alanine-D-glutamate-meso-2,6-diaminoheptanedioate-D-alanine [cytosol] + ADP [cytosol] + H+ [cytosol] + Phosphate [cytosol]
   Genes: k141_1_38 or (k141_1_38 and k141_75_167) or (k141_1_38 and k141_75_167 and k141_75_168) or (k141_1_38 and k141_75_168 and k141_8_24) or (k141_75_164 and k141_75_167 and k141_75_168)
   MetaNetX MNXR95050

11. UDP-N-acetylmuramate:L-alanyl-gamma-D-glutamyl-meso-diaminopimelate-D-alanine ligase
   L-alanine-D-glutamate-meso-2,6-diaminoheptanedioate-D-alanine + ATP + UDP-N-acetylmuramate => ADP + H+ + Phosphate + UDP-N-acetylmuramoyl-L-alanyl-D-gamma-glutamyl-meso-2,6-diaminopimelate-D-alanine  (cytosol)
   Genes: k141_1_71
   MetaNetX MNXR143441

12. UDP-N-acetylmuramoyl-L-alanyl-D-gamma-glutamyl-meso-2,6-diaminopimelate-D-alanine L,D-carboxypeptidase
   H2O + UDP-N-acetylmuramoyl-L-alanyl-D-gamma-glutamyl-meso-2,6-diaminopimelate-D-alanine => D-Alanine + UDP-N-acetylmuramoyl-L-alanyl-D-gamma-glutamyl-meso-2,6-diaminopimelate  (cytosol)
   MetaNetX MNXR105116

13. Murein L,D-endopeptidase (murein5px3p) (periplasm)
   H2O + Two disacharide linked murein units, pentapeptide corsslinked tripeptide (A2pm->A2pm) (middle of chain) => Two linked disacharide pentapeptide and tripeptide murein units (uncrosslinked, middle of chain)  (periplasm)
   MetaNetX MNXR143243

Genes: k141_1_38, k141_75_167, k141_72_17, k141_8_24, k141_75_168, k141_75_164, k141_20_80, k141_1_71